AGORA2 Bacillus mycoides VDM019: Methionine and cysteine metabolism
Organism: Bacillus mycoides VDM019
38 reactions and 76 genes.

- 2-Hydroxy-3-keto-5-methylthiopentenyl-1-phosphate => 2,3-diketo-5-methylthio-1-phosphopentane in the cytosol. 2-Hydroxy-3-keto-5-methylthiopentenyl-1-phosphate isomerase (EC 5.3.2.5), encoded by WP_002167727.1 or IKK_RS18870. MetaNetX MNXR20759.
- 2,3-diketo-5-methylthio-1-phosphopentane + H2O => 1,2-Dihydroxy-5-(Methylthio)Pent-1-En-3-One + H+ + phosphate in the cytosol. Acireductone Synthase (Homo Sapiens), encoded by IKK_RS18875 or WP_002128925.1. MetaNetX MNXR71471.
- 1,2-Dihydroxy-5-(Methylthio)Pent-1-En-3-One + O2 => 2-keto-4-methylthiobutyrate + Formate + H+ in the cytosol. Acireductone Dixoygenase 1 (Homo Sapiens), encoded by IKK_RS18885. MetaNetX MNXR81721.
- 2-keto-4-methylthiobutyrate + L-glutamate => 2-Oxoglutarate + L-methionine in the cytosol. 2-keto-4-methylthiobutyrate transamination (EC 2.6.1.5, 2.6.1.57), encoded by IKK_RS18865. KEGG R07396; MetaNetX MNXR95923.
- ATP + H2O + L-methionine => S-Adenosyl-L-methionine + phosphate + Diphosphate in the cytosol. Methionine Adenosyltransferase (EC 2.5.1.6), encoded by IKK_RS22395. Rhea 21083; KEGG R00177; MetaNetX MNXR101407.
- 5 Methyltetrahydropteroyltri L glutamate + S-Adenosyl-L-homocysteine + H+ <=> S-Adenosyl-L-methionine + Tetrahydropteroyltri L glutamate in the cytosol. Methyltransferase (EC 2.1.1.-), encoded by WP_016127499.1 or IKK_RS18700. MetaNetX MNXR29256.
- S-Adenosyl-L-methionine + DNA cytosine => S-Adenosyl-L-homocysteine + DNA 5-methylcytosine + H+ in the cytosol. S-Adenosyl-L-methionine DNA cytosine-5--methyltransferase, encoded by IKK_RS20540. MetaNetX MNXR59724.
- S-Adenosyl-L-homocysteine + H2O <=> Adenosine + L-homocysteine in the cytosol. Adenosylhomocysteinase (EC 3.3.1.1), encoded by WP_002186343.1 or WP_033707919.1 or WP_002124889.1 or WP_002012770.1 or WP_002186259.1 or IKK_RS13300 or IKK_RS07235 or WP_016127161.1 or IKK_RS01135 or IKK_RS25735 or IKK_RS13295. MetaNetX MNXR578.
- O-Acetyl-L-homoserine + Reduced thioredoxin + thiosulfate(2-) <=> Acetate + H+ + L-homocysteine + Sulfite + Oxidized thioredoxin in the cytosol. O-Acetyl-L-homoserine acetate-lyase (EC 2.5.1.49), encoded by IKK_RS19980 or IKK_RS23940. MetaNetX MNXR93985.
- O-Acetyl-L-serine + Reduced thioredoxin + thiosulfate(2-) <=> Acetate + L-cysteine + H+ + Sulfite + Oxidized thioredoxin in the cytosol. cysteine synthase (Thiosulfate) (EC 2.5.1.47), encoded by IKK_RS08010 or IKK_RS23165 or WP_002129198.1. MetaNetX MNXR82091.
- L-cysteine + H2O => Hydrogen sulfide + Ammonium + Pyruvate in the cytosol. Cysteine Desulfhydrase (EC 4.4.1.1), encoded by IKK_RS20525 or (IKK_RS19985 or WP_002184957.1 or WP_002089285.1 or WP_002184930.1 or IKK_RS26560). MetaNetX MNXR82085.
- O-Acetyl-L-homoserine + Hydrogen sulfide => Acetate + H+ + L-homocysteine in the cytosol. O-acetylhomoserine (thiol)-lyase (EC 2.5.1.49), encoded by 1053246.3.4944.peg. MetaNetX MNXR30666.
- L-homocysteine + L-serine => L-cystathionine + H2O in the cytosol. Cystathionine Beta-Synthase (EC 4.2.1.22), encoded by 1053246.3.1645_5.peg or 1053246.3.4273_8.peg or 1053246.3.4793_5.peg. Rhea 10115; KEGG R01290; MetaNetX MNXR97019.
- L-cystathionine + H2O => 2-Oxobutanoate + L-cysteine + Ammonium in the cytosol. Cystathionine G-Lyase (EC 4.4.1.1), encoded by IKK_RS20525. Rhea 14008; KEGG R01001; MetaNetX MNXR97012.
- O-Acetyl-L-homoserine + L-cysteine => Acetate + L-cystathionine + H+ in the cytosol. O-Acetyl-L-homoserine succinate-lyase (adding cysteine) (EC 2.5.1.48), encoded by 1053246.3.4158.peg. MetaNetX MNXR79604.
- L-cystathionine + H2O => L-homocysteine + Ammonium + Pyruvate in the cytosol. cystathionine b-lyase (EC 4.4.1.8), encoded by 1053246.3.4159_18.peg. MetaNetX MNXR93712.
- 5-Methyltetrahydrofolate + L-homocysteine => H+ + L-methionine + 5,6,7,8-Tetrahydrofolate in the cytosol. Methionine Synthase (EC 2.1.1.13), encoded by 1053246.3.4156.peg. Rhea 11175; KEGG R00946; MetaNetX MNXR101481.
- H2O + L-methionine => 2-Oxobutanoate + Methanethiol + Ammonium in the cytosol. methionine g lyase (EC 4.4.1.11), encoded by WP_003190388.1. MetaNetX MNXR83302.
- L-methionine <=> 2-Aminobut-2-enoate + Methanethiol in the cytosol. L-methionine methanethiol-lyase, encoded by WP_003190388.1.
- L-Methionine Sulfoxide + Reduced thioredoxin <=> H2O + L-methionine + Oxidized thioredoxin in the cytosol. L-methionine-S-oxide reductase, reversible (EC 1.8.4.13, 1.8.4.14), encoded by IKK_RS08060 or IKK_RS23785. MetaNetX MNXR83306.
- 5 Methyltetrahydropteroyltri L glutamate + L-homocysteine => L-methionine + Tetrahydropteroyltri L glutamate in the cytosol. 5 methyltetrahydropteroyltriglutamate homocysteine S methyltransferase (EC 2.1.1.14), encoded by 1053246.3.3893_18.peg. MetaNetX MNXR7613.
- 3-Sulfolactate <=> H+ + Pyruvate + Sulfite in the cytosol. 3-sulfolactate bisulfite-lyase, encoded by WP_000398543.1 or IKK_RS14170 or IKK_RS25065 or WP_016127232.1 or IKK_RS13580 or WP_016127236.1 or IKK_RS03425.
- 3-mercaptopyruvate + Sulfite => Pyruvate + thiosulfate(2-) in the cytosol. 3-Mercaptopyruvate:Cyanide Sulfurtransferase (EC 2.8.1.2), encoded by IKK_RS19275. Rhea 21743; KEGG R03105.
- L-cysteine + O-Succinyl-L-homoserine <=> L-cystathionine + H+ + Succinate in the cytosol. O-succinylhomoserine lyase reversible (EC 4.2.99.9), encoded by IKK_RS19980 or WP_002184958.1. MetaNetX MNXR15065.
- O-Acetyl-L-serine + Hydrogen sulfide => Acetate + L-cysteine + H+ in the cytosol. cysteine synthase (EC 2.5.1.47), encoded by 1053246.3.1645_5.peg or 1053246.3.4273_8.peg or 1053246.3.4793_5.peg. MetaNetX MNXR30965.
- Hydrogen sulfide + O-Succinyl-L-homoserine => H+ + L-homocysteine + Succinate in the cytosol. O-succinylhomoserine lyase (H2S), irreversible (EC 4.2.99.9), encoded by IKK_RS23940. MetaNetX MNXR32404.
- S-Adenosyl-L-homocysteine + H2O <=> Adenine + S-Ribosyl-L-homocysteine in the cytosol. S-adenosylhomocysteine nucleosidase reversible (EC 3.2.2.9), encoded by (IKK_RS20535 or IKK_RS12850 or IKK_RS11380 or IKK_RS12845) and (IKK_RS12845 or IKK_RS11380 or IKK_RS12850 or IKK_RS20535). MetaNetX MNXR579.
- S-Ribosyl-L-homocysteine => 4,5-dihydroxy-2,3-pentanedione + L-homocysteine in the cytosol. S-ribosylhomocysteine cleavage enzyme (EC 4.4.1.21), encoded by IKK_RS22570 or WP_001141371.1. MetaNetX MNXR4623.
- S-Adenosyl-L-methionine + (S)-Corytuberine <=> S-Adenosyl-L-homocysteine + Magnoflorine in the cytosol. S-adenosyl-L-methionine:(S)-corytuberine N-methyltransferase, encoded by IKK_RS05255 or WP_002186420.1.
- 3 S-Adenosyl-L-methionine <=> 3 5-Methylthioadenosine + 4 H+ + Nicotianamine in the cytosol. S-adenosyl-L-methionine:S-adenosyl-L-methionine 3-amino-3-carboxypropyltransferase, encoded by WP_002129198.1 or IKK_RS08010 or IKK_RS23165.
- Acetyl-CoA + L-homoserine <=> O-Acetyl-L-homoserine + CoA in the cytosol. homoserine O-trans-acetylase (EC 2.3.1.31), encoded by 1053246.3.4620.peg. MetaNetX MNXR3046.
- L-homoserine + Succinyl-CoA => CoA + O-Succinyl-L-homoserine in the cytosol. homoserine O-succinyltransferase (EC 2.3.1.46), encoded by 1053246.3.4945.peg. MetaNetX MNXR3051.
- H2O + O-Succinyl-L-homoserine => 2-Oxobutanoate + H+ + Ammonium + Succinate in the cytosol. O-succinylhomoserine lyase (elimination), encoded by WP_002184958.1 or IKK_RS19980.
- 3-Mercaptolactate + NAD+ <=> H+ + 3-mercaptopyruvate + NADH in the cytosol. 3-Mercaptolactate:NAD+ Oxidoreductase (EC 1.1.1.27), encoded by IKK_RS23000 or IKK_RS08420 or WP_002064875.1 or WP_002184723.1 or IKK_RS26115 or WP_002129674.1. MetaNetX MNXR69411.
- hydrogen cyanide + 3-mercaptopyruvate => H+ + Pyruvate + thiocyanate in the cytosol. 3-Mercaptopyruvate Sulfurtransferase (EC 2.8.1.2), encoded by IKK_RS19275. KEGG R03106; MetaNetX MNXR101422.
- Phosphoadenosine phosphosulfate + Reduced thioredoxin => 2 H+ + adenosine 3,5-bismonophosphate(4-) + Sulfite + Oxidized thioredoxin in the cytosol. RE3009C, encoded by IKK_RS06405 and IKK_RS06405. MetaNetX MNXR83571.
- Acetyl-CoA + L-serine => O-Acetyl-L-serine + CoA in the cytosol. Serine acetyltransferase (EC 2.3.1.30), encoded by 1053246.3.11_1.peg or 1053246.3.3869_3.peg or 1053246.3.5119_2.peg. MetaNetX MNXR4808.
- L-serine => Ammonium + Pyruvate in the cytosol. L-Serine Ammonia-Lyase Ec:4.3.1.17, encoded by (IKK_RS19390 or IKK_RS14295) and (IKK_RS19385 or IKK_RS14290). MetaNetX MNXR84190.

Genes: WP_016127499.1, IKK_RS18700, WP_002186343.1, WP_033707919.1, WP_002124889.1, WP_002012770.1, WP_002186259.1, IKK_RS13300, IKK_RS07235, WP_016127161.1, IKK_RS01135, IKK_RS25735, IKK_RS13295, IKK_RS20535, IKK_RS12850, IKK_RS11380, IKK_RS12845, 1053246.3.4944.peg, IKK_RS19980, IKK_RS23940, IKK_RS20540, IKK_RS05255, WP_002186420.1, WP_002129198.1, IKK_RS08010, IKK_RS23165, IKK_RS20525, IKK_RS19985, WP_002184957.1, WP_002089285.1, WP_002184930.1, IKK_RS26560, 1053246.3.1645_5.peg, 1053246.3.4273_8.peg, 1053246.3.4793_5.peg, 1053246.3.4159_18.peg, IKK_RS18885, IKK_RS18875, WP_002128925.1, WP_002167727.1, IKK_RS18870, IKK_RS19275, 1053246.3.4620.peg, 1053246.3.4945.peg, IKK_RS23000, IKK_RS08420, WP_002064875.1, WP_002184723.1, IKK_RS26115, WP_002129674.1, IKK_RS22395, 1053246.3.4158.peg, WP_003190388.1, 1053246.3.4156.peg, IKK_RS08060, IKK_RS23785, 1053246.3.3893_18.peg, IKK_RS06405, IKK_RS22570, WP_001141371.1, 1053246.3.11_1.peg, 1053246.3.3869_3.peg, 1053246.3.5119_2.peg, WP_002184958.1, WP_000398543.1, IKK_RS14170, IKK_RS25065, WP_016127232.1, IKK_RS13580, WP_016127236.1, IKK_RS03425, IKK_RS18865, IKK_RS19390, IKK_RS14295, IKK_RS19385, IKK_RS14290